# Pentose and glucuronate interconversions - Prochlorococcus marinus AS9601
KEGG pathway pmb00040
Organism: Prochlorococcus marinus AS9601 (Prokaryotes > Bacteria > Cyanobacteriota > Prochlorococcus)
Derived from the reference map by orthology, which does not show that the pathway is active here.
Class: Metabolism > Carbohydrate metabolism

## Reactions
* UDP-glucose <=> UDP-glucuronate. UDP-glucose + H2O + 2 NAD+ <=> UDP-glucuronate + 2 NADH + 2 H+ (R00286, EC 1.1.1.22). Catalysed by UDPglucose 6-dehydrogenase: ugd (A9601_13901).
* D-Ribulose 5-phosphate <=> D-Xylulose 5-phosphate (R01529, EC 5.1.3.1). Catalysed by ribulose-phosphate 3-epimerase: rpe (A9601_08281).
* D-Ribulose <=> D-Ribulose 5-phosphate. ATP + D-Ribulose <=> ADP + D-Ribulose 5-phosphate (R01526, EC 2.7.1.47). Catalysed by D-ribulokinase: xylB (A9601_03341).
